MetaCyc:vitamin E biosynthesis (tocopherols) in an organism or community that the file does not name
Subsystem of Model Exported from COBRA Toolbox (emilpaulitz/PCM), a genome-scale metabolic model of an organism or community that the file does not name. It holds 8 reactions and 5 genes.

reaction | equation | compartment | EC | gene rule | PMID
4-hydroxyphenylpyruvate:oxygen oxidoreductase (hydroxylating,decarboxylating); 1.13.11.27 | O2, oxygen + 3-(4-Hydroxyphenyl)pyruvate → CO2, carbon dioxide + Homogentisate | chloroplast | 1.13.11.27 | AT1G06570 | -
phytyl-diphosphate:homogentisate phytyltransferase (decarboxylating) | [PR010401] Phytyl_diphosphate + Homogentisate → CO2, carbon dioxide + Diphosphate, Pyrophosphate + 2-Methyl-6-phytylquinol | chloroplast | 2.5.1.115 | At2g18950 | -
S-adenosyl-L-methionine:2-methyl-6-phytyl-1,4-benzoquinol C3-methyltransferase | S-Adenosylmethionine + 2-Methyl-6-phytylquinol ⇌ Adenosylhomocysteine + H+, proton + 2,3-Dimethyl-5-phytylquinol | chloroplast | 2.1.1.295 | At3g63410 | -
rxn07339 | S-Adenosylmethionine + beta-Tocopherol ⇌ Adenosylhomocysteine + H+, proton + alpha-Tocopherol | chloroplast | - | unknown gene | -
gamma-tocopherol lyase (decyclizing) | 2,3-Dimethyl-5-phytylquinol ⇌ gamma-Tocopherol | chloroplast | 5.5.1.24 | At4g32770 | -
S-adenosyl-L-methionine:gamma-tocopherol 5-O-methyltransferase | S-Adenosylmethionine + gamma-Tocopherol → Adenosylhomocysteine + H+, proton + alpha-Tocopherol | chloroplast | 2.1.1.95 | At1g64970 | -
delta-tocopherol lyase (decyclizing) | 2-Methyl-6-phytylquinol ⇌ delta-Tocopherol | chloroplast | 5.5.1.24 | At4g32770 | -
S-adenosyl-L-methionine:delta-tocopherol 5-O-methyltransferase | S-Adenosylmethionine + delta-Tocopherol → Adenosylhomocysteine + H+, proton + beta-Tocopherol | chloroplast | 2.1.1.95 | At1g64970 | -

Genes: At1g64970, At2g18950, At3g63410, At4g32770, AT1G06570